A KEGG organism pathway
Organism: Sphingobacterium paramultivorum (Prokaryotes > Bacteria > Bacteroidota > Sphingobacterium)
Projected from a reference pathway through KEGG orthologs, so not all of it need apply to this organism.
Only part of this genome's gene assignments is listed here.

## Reactions
* Sulfate => Adenylyl sulfate. ATP + Sulfate <=> Diphosphate + Adenylyl sulfate (R00529, EC 2.7.7.4). Catalysed by sulfate adenylyltransferase subunit 2: cysD (HS960_08020).

This pathway is Sulfur cycle - Sphingobacterium paramultivorum.
KEGG pathway spay01320
Class: Pathway map
